Glycerophospholipid metabolism in Streptococcus agalactiae GB00891
Subsystem of AGORA2 Streptococcus agalactiae GB00891, a genome-scale metabolic model of Streptococcus agalactiae GB00891, version 2.01. It holds 134 reactions and 44 genes.

1. 14-methyl-hexa-decanoyl-ACP[acyl-carrier-protein] transferase (AIHPDCOATA), EC 2.3.1.180
   14-methyl-hexa-decanoyl-ACP + Coenzyme A <=> acyl carrier protein + fa12coa,Anteiso-C17:0 CoA Anteisoheptadecanoyl-CoA  (cytosol)
   Genes: WP_001044787.1 or SAG0347_RS115795

2. 2-methylbutanoyl-CoA[acyl-carrier-protein] transferase (2MBCOATA), EC 2.3.1.180
   2-methylbutanoyl-CoA(4-) + acyl carrier protein <=> 2-methylbutanoyl-ACP,2-methylbutyryl-ACP + Coenzyme A  (cytosol)
   Genes: WP_001044787.1 or SAG0347_RS115795

3. 12-methyl-tetra-decanoyl-ACP[acyl-carrier-protein] transferase (AIPDCOATA), EC 2.3.1.180
   12-methyl-tetra-decanoyl-ACP + Coenzyme A <=> acyl carrier protein + fa4coa,Anteiso-C15:0 CoA Anteisopentadecanoyl-CoA  (cytosol)
   Genes: SAG0347_RS115795 or WP_001044787.1

4. 2-methylpropionyl-CoA[acyl-carrier-protein] transferase (IBCOATA), EC 2.3.1.180
   acyl carrier protein + isobutyryl-CoA(4-) <=> 2-methylpropionyl-ACP,isobutyryl-ACP + Coenzyme A  (cytosol)
   Genes: WP_001044787.1 or SAG0347_RS115795

5. 14-methyl-pentadecanoyl-ACP[acyl-carrier-protein] transferase (IHDCOATA), EC 2.3.1.180
   14-methyl-pentadecanoyl-ACP + Coenzyme A <=> acyl carrier protein + fa6coa,Iso-C16:0 CoA Isohexadecanoyl-CoA  (cytosol)
   Genes: WP_001044787.1 or SAG0347_RS115795

6. 15-methyl-hexa-decanoyl-ACP[acyl-carrier-protein] transferase (IHPDCOATA), EC 2.3.1.180
   15-methyl-hexa-decanoyl-ACP + Coenzyme A <=> acyl carrier protein + fa11coa, Iso-C17:0 CoA Isoheptadecanoyl-CoA  (cytosol)
   Genes: WP_001044787.1 or SAG0347_RS115795

7. 13-methyl-tetra-decanoyl-ACP[acyl-carrier-protein] transferase (IPDCOATA), EC 2.3.1.180
   13-methyl-tetra-decanoyl-ACP + Coenzyme A <=> acyl carrier protein + fa3coa,Iso-C15:0 CoA Isopentadecanoyl-CoA  (cytosol)
   Genes: WP_001044787.1 or SAG0347_RS115795

8. 12-methyl-tridecanoyl-ACP[acyl-carrier-protein] transferase (ITDCOATA), EC 2.3.1.180
   12-methyl-tridecanoyl-ACP + Coenzyme A <=> acyl carrier protein + fa1coa,Iso-C14:0 CoA Isotetradecanoyl-CoA  (cytosol)
   Genes: WP_001044787.1 or SAG0347_RS115795

9. 3-methylbutanoyl-CoA[acyl-carrier-protein] transferase (IVCOATA), EC 2.3.1.180
   acyl carrier protein + Isovaleryl-CoA <=> 3-methylbutanoyl-ACP,isovaleryl-ACP + Coenzyme A  (cytosol)
   Genes: SAG0347_RS115795 or WP_001044787.1

10. hexadecanoyl-ACP[acyl-carrier-protein] transferase (PMTCOATA), EC 2.3.1.180
   Coenzyme A + Palmitoyl-ACP (n-C16:0ACP) <=> acyl carrier protein + Palmitoyl-CoA (n-C16:0CoA)  (cytosol)
   Genes: WP_001044787.1 or SAG0347_RS115795

11. stearyl-ACP[acyl-carrier-protein] transferase (STCOATA), EC 2.3.1.180
   Coenzyme A + Octadecanoyl-ACP (n-C18:0ACP) <=> acyl carrier protein + Stearoyl-CoA (n-C18:0CoA)  (cytosol)
   Genes: SAG0347_RS115795 or WP_001044787.1

12. tetradecanoyl-ACP[acyl-carrier-protein] transferase (TDCOATA), EC 2.3.1.180
   Coenzyme A + Myristoyl-ACP (n-C14:0ACP) <=> acyl carrier protein + Tetradecanoyl-CoA (n-C14:0CoA)  (cytosol)
   Genes: SAG0347_RS115795 or WP_001044787.1

13. myristoyl-1-acylglycerol-3-phosphate O-acyltransferase (ACOAAGPAT140), EC 2.3.1.51
   1-tetradecanoyl-sn-glycerol 3-phosphate + Tetradecanoyl-CoA (n-C14:0CoA) => Coenzyme A + 1,2-ditetradecanoyl-sn-glycerol 3-phosphate  (cytosol)
   Genes: SAG0347_RS114155 or WP_000500222.1

14. CDP-diacylglycerol synthetase (n-C14:0) (DASYN140), EC 2.7.7.41
   CTP + proton + 1,2-ditetradecanoyl-sn-glycerol 3-phosphate => CDP-1,2-ditetradecanoylglycerol + Diphosphate  (cytosol)
   Genes: QOR44_RS09075 [WP_000664686.1] or SAG0347_RS118850

15. Phosphatidylglycerol synthase (n-C14:0) (PGSA140), EC 2.7.8.5
   CDP-1,2-ditetradecanoylglycerol + Glycerol 3-phosphate => CMP + proton + Phosphatidylglycerophosphate (ditetradecanoyl, n-C14:0)  (cytosol)
   Genes: WP_000239224.1 or SAG0347_RS117345

16. phosphatidylglycerol phosphate phosphatase (n-C14:0) (PGPP140), EC 3.1.3.27
   Water + Phosphatidylglycerophosphate (ditetradecanoyl, n-C14:0) => Phosphatidylglycerol (ditetradecanoyl, n-C14:0) + hydrogenphosphate  (cytosol)
   Genes: SAG0347_RS116515

17. myristoyl-cardiolipin synthase (CLPNS140), EC 2.7.8.-
   2 Phosphatidylglycerol (ditetradecanoyl, n-C14:0) <=> cardiolipin (tetratetradecanoyl, n-C14:0) + Glycerol  (cytosol)
   Genes: SAG0347_RS112360

18. palmitoyl-cardiolipin synthase (CLPNS160), EC 2.7.8.-
   2 Phosphatidylglycerol (dihexadecanoyl, n-C16:0) <=> cardiolipin (tetrahexadecanoyl, n-C16:0) + Glycerol  (cytosol)
   Genes: SAG0347_RS112360

19. stearoyl-cardiolipin synthase (CLPNS180), EC 2.7.8.-
   2 Phosphatidylglycerol (dioctadecanoyl, n-C18:0) <=> cardiolipin (tetraoctadecanoyl, n-C18:0) + Glycerol  (cytosol)
   Genes: SAG0347_RS112360

20. anteisopentadecanoyl-cardiolipin synthase (CLPNSAI15), EC 2.7.8.-
   2 Phosphatidylglycerol (12-methyl-tetradecanoyl, anteiso-C15) <=> cardiolipin (12-methyl-tetradecanoyl, anteiso-C15) + Glycerol  (cytosol)
   Genes: SAG0347_RS112360

21. anteisoheptadecanoyl-cardiolipin synthase (CLPNSAI17), EC 2.7.8.-
   2 Phosphatidylglycerol (14-methyl-hexadecanoyl, anteiso-C17) <=> cardiolipin (14-methyl-hexadecanoyl, anteiso-C17) + Glycerol  (cytosol)
   Genes: SAG0347_RS112360

22. isotetradecanoyl-cardiolipin synthase (CLPNSI14), EC 2.7.8.-
   2 Phosphatidylglycerol (12-methyltridecanoyl, iso-C14) <=> cardiolipin (12-methyl-tridecanoyl, iso-C14) + Glycerol  (cytosol)
   Genes: SAG0347_RS112360

23. isopentadecanoyl-cardiolipin synthase (CLPNSI15), EC 2.7.8.-
   2 Phosphatidylglycerol (13-methyltetradecanoyl, iso-C15) <=> cardiolipin (13-methyl-tetradecanoyl, iso-C15) + Glycerol  (cytosol)
   Genes: SAG0347_RS112360

24. isohexadecanoyl-cardiolipin synthase (CLPNSI16), EC 2.7.8.-
   2 Phosphatidylglycerol (14-methylpentadecanoyl, iso-C16) <=> cardiolipin (14-methyl-pentadecanoyl, iso-C16) + Glycerol  (cytosol)
   Genes: SAG0347_RS112360

25. isoheptadecanoyl-cardiolipin synthase (CLPNSI17), EC 2.7.8.-
   2 Phosphatidylglycerol (15-methyl-hexadecanoyl, iso-C17) <=> cardiolipin (15-methyl-hexadecanoyl, iso-C17) + Glycerol  (cytosol)
   Genes: SAG0347_RS112360

26. Glycerol dehydrogenase (GLYCDx), EC 1.1.1.6
   Glycerol + Nicotinamide adenine dinucleotide => glycerone + proton + Nicotinamide adenine dinucleotide - reduced  (cytosol)
   Genes: (SAG0347_RS119845 or SAG0347_RS110925 or QOR44_RS09470 [WP_000210838.1] or WP_000862112.1) or (SAG0347_RS119845 or SAG0347_RS110925 or QOR44_RS09470 [WP_000210838.1] or WP_000862112.1)

27. Glycerol Kinase (GLYK), EC 2.7.1.30
   ATP + Glycerol => ADP + Glycerol 3-phosphate + proton  (cytosol)
   Genes: WP_000093530.1 or SAG0347_RS111210

28. glycerol-3-phosphate acyltransferase (C12:0) (G3PAT120), EC 2.3.1.15
   Dodecanoyl-ACP (n-C12:0ACP) + Glycerol 3-phosphate => 1-acyl-sn-glycerol 3-phosphate(2-) + acyl carrier protein  (cytosol)
   Genes: WP_001021321.1 or (SAG0347_RS111890 and SAG0347_RS115160)

29. 1-tetradecanoyl-sn-glycerol 3-phosphate O-acyltransferase (n-C12:0) (AGPAT120), EC 2.3.1.51
   1-acyl-sn-glycerol 3-phosphate(2-) + Dodecanoyl-ACP (n-C12:0ACP) => acyl carrier protein + 1,2-didodecanoyl-sn-glycerol 3-phosphate  (cytosol)
   Genes: WP_000500222.1 or SAG0347_RS114155

30. CDP-diacylglycerol synthetase (n-C12:0) (DASYN120), EC 2.7.7.41
   CTP + proton + 1,2-didodecanoyl-sn-glycerol 3-phosphate => CDP-1,2-didodecanoylglycerol + Diphosphate  (cytosol)
   Genes: QOR44_RS09075 [WP_000664686.1] or SAG0347_RS118850

31. Phosphatidylglycerol synthase (n-C12:0) (PGSA120), EC 2.7.8.5
   CDP-1,2-didodecanoylglycerol + Glycerol 3-phosphate => CMP + proton + Phosphatidylglycerophosphate (didodecanoyl, n-C12:0)  (cytosol)
   Genes: WP_000239224.1 or SAG0347_RS117345

32. phosphatidylglycerol phosphate phosphatase (n-C14:0) (PGPP120), EC 3.1.3.27
   Water + Phosphatidylglycerophosphate (didodecanoyl, n-C12:0) => Phosphatidylglycerol (didodecanoyl, n-C12:0) + hydrogenphosphate  (cytosol)
   Genes: SAG0347_RS116515

33. glycerol-3-phosphate acyltransferase (C14:0) (G3PAT140), EC 2.3.1.15
   Glycerol 3-phosphate + Myristoyl-ACP (n-C14:0ACP) => 1-tetradecanoyl-sn-glycerol 3-phosphate + acyl carrier protein  (cytosol)
   Genes: WP_001021321.1 or (SAG0347_RS115160 and SAG0347_RS111890)

34. 1-tetradecanoyl-sn-glycerol 3-phosphate O-acyltransferase (n-C14:0) (AGPAT140), EC 2.3.1.51
   1-tetradecanoyl-sn-glycerol 3-phosphate + Myristoyl-ACP (n-C14:0ACP) => acyl carrier protein + 1,2-ditetradecanoyl-sn-glycerol 3-phosphate  (cytosol)
   Genes: SAG0347_RS114155 or WP_000500222.1

35. glycerol-3-phosphate acyltransferase (C14:1) (G3PAT141), EC 2.3.1.15
   Glycerol 3-phosphate + cis-tetradec-7-enoyl-[acyl-carrier protein] (n-C14:1) => 1-tetradec-7-enoyl-sn-glycerol 3-phosphate + acyl carrier protein  (cytosol)
   Genes: WP_001021321.1 or (SAG0347_RS115160 and SAG0347_RS111890)

36. 1-tetradec-7-enoyl-sn-glycerol 3-phosphate O-acyltransferase (n-C14:1) (AGPAT141), EC 2.3.1.51
   1-tetradec-7-enoyl-sn-glycerol 3-phosphate + cis-tetradec-7-enoyl-[acyl-carrier protein] (n-C14:1) => acyl carrier protein + 1,2-ditetradec-7-enoyl-sn-glycerol 3-phosphate  (cytosol)
   Genes: SAG0347_RS114155 or WP_000500222.1

37. CDP-diacylglycerol synthetase (n-C14:1) (DASYN141), EC 2.7.7.41
   CTP + proton + 1,2-ditetradec-7-enoyl-sn-glycerol 3-phosphate => CDP-1,2-ditetradec-7-enoylglycerol + Diphosphate  (cytosol)
   Genes: QOR44_RS09075 [WP_000664686.1] or SAG0347_RS118850

38. Phosphatidylglycerol synthase (n-C14:1) (PGSA141), EC 2.7.8.5
   CDP-1,2-ditetradec-7-enoylglycerol + Glycerol 3-phosphate => CMP + proton + Phosphatidylglycerophosphate (ditetradec-7-enoyl, n-C14:1)  (cytosol)
   Genes: SAG0347_RS117345 or WP_000239224.1

39. phosphatidylglycerol phosphate phosphatase (n-C14:1) (PGPP141), EC 3.1.3.27
   Water + Phosphatidylglycerophosphate (ditetradec-7-enoyl, n-C14:1) => Phosphatidylglycerol (ditetradec-7-enoyl, n-C14:1) + hydrogenphosphate  (cytosol)
   Genes: SAG0347_RS116515

40. glycerol-3-phosphate acyltransferase (C16:0) (G3PAT160), EC 2.3.1.15
   Glycerol 3-phosphate + Palmitoyl-ACP (n-C16:0ACP) => 1-hexadecanoyl-sn-glycerol 3-phosphate + acyl carrier protein  (cytosol)
   Genes: WP_001021321.1 or (SAG0347_RS115160 and SAG0347_RS111890)

41. palmitoyl-1-acylglycerol-3-phosphate O-acyltransferase (ACOAAGPAT160), EC 2.3.1.51
   1-hexadecanoyl-sn-glycerol 3-phosphate + Palmitoyl-CoA (n-C16:0CoA) => Coenzyme A + 1,2-dihexadecanoyl-sn-glycerol 3-phosphate  (cytosol)
   Genes: WP_000500222.1 or SAG0347_RS114155

42. CDP-diacylglycerol synthetase (n-C16:0) (DASYN160), EC 2.7.7.41
   CTP + proton + 1,2-dihexadecanoyl-sn-glycerol 3-phosphate => CDP-1,2-dihexadecanoylglycerol + Diphosphate  (cytosol)
   Genes: SAG0347_RS118850 or QOR44_RS09075 [WP_000664686.1]

43. Phosphatidylglycerol synthase (n-C16:0) (PGSA160), EC 2.7.8.5
   CDP-1,2-dihexadecanoylglycerol + Glycerol 3-phosphate => CMP + proton + Phosphatidylglycerophosphate (dihexadecanoyl, n-C16:0)  (cytosol)
   Genes: SAG0347_RS117345 or WP_000239224.1

44. phosphatidylglycerol phosphate phosphatase (n-C16:0) (PGPP160), EC 3.1.3.27
   Water + Phosphatidylglycerophosphate (dihexadecanoyl, n-C16:0) => Phosphatidylglycerol (dihexadecanoyl, n-C16:0) + hydrogenphosphate  (cytosol)
   Genes: SAG0347_RS116515

45. 1-hexadecanoyl-sn-glycerol 3-phosphate O-acyltransferase (n-C16:0) (AGPAT160), EC 2.3.1.51
   1-hexadecanoyl-sn-glycerol 3-phosphate + Palmitoyl-ACP (n-C16:0ACP) => acyl carrier protein + 1,2-dihexadecanoyl-sn-glycerol 3-phosphate  (cytosol)
   Genes: WP_000500222.1 or SAG0347_RS114155

46. glycerol-3-phosphate acyltransferase (C16:1) (G3PAT161), EC 2.3.1.15
   Glycerol 3-phosphate + cis-hexadec-9-enoyl-[acyl-carrier protein] (n-C16:1) => 1-hexadec-9-enoyl-sn-glycerol 3-phosphate + acyl carrier protein  (cytosol)
   Genes: WP_001021321.1 or (SAG0347_RS115160 and SAG0347_RS111890)

47. 1-hexadec-7-enoyl-sn-glycerol 3-phosphate O-acyltransferase (n-C16:1) (AGPAT161), EC 2.3.1.51
   1-hexadec-9-enoyl-sn-glycerol 3-phosphate + cis-hexadec-9-enoyl-[acyl-carrier protein] (n-C16:1) => acyl carrier protein + 1,2-dihexadec-9-enoyl-sn-glycerol 3-phosphate  (cytosol)
   Genes: WP_000500222.1 or SAG0347_RS114155

48. CDP-diacylglycerol synthetase (n-C16:1) (DASYN161), EC 2.7.7.41
   CTP + proton + 1,2-dihexadec-9-enoyl-sn-glycerol 3-phosphate => CDP-1,2-dihexadec-9-enoylglycerol + Diphosphate  (cytosol)
   Genes: QOR44_RS09075 [WP_000664686.1] or SAG0347_RS118850

49. Phosphatidylglycerol synthase (n-C16:1) (PGSA161), EC 2.7.8.5
   CDP-1,2-dihexadec-9-enoylglycerol + Glycerol 3-phosphate => CMP + proton + Phosphatidylglycerophosphate (dihexadec-9-enoyl, n-C16:1)  (cytosol)
   Genes: WP_000239224.1 or SAG0347_RS117345

50. phosphatidylglycerol phosphate phosphatase (n-C16:1) (PGPP161), EC 3.1.3.27
   Water + Phosphatidylglycerophosphate (dihexadec-9-enoyl, n-C16:1) => Phosphatidylglycerol (dihexadec-9-enoyl, n-C16:1) + hydrogenphosphate  (cytosol)
   Genes: SAG0347_RS116515

51. glycerol-3-phosphate acyltransferase (C18:0) (G3PAT180), EC 2.3.1.15
   Glycerol 3-phosphate + Octadecanoyl-ACP (n-C18:0ACP) => 1-octadecanoyl-sn-glycerol 3-phosphate + acyl carrier protein  (cytosol)
   Genes: WP_001021321.1 or (SAG0347_RS111890 and SAG0347_RS115160)

52. stearoyl-1-acylglycerol-3-phosphate O-acyltransferase (ACOAAGPAT180), EC 2.3.1.51
   1-octadecanoyl-sn-glycerol 3-phosphate + Stearoyl-CoA (n-C18:0CoA) => Coenzyme A + 1,2-dioctadecanoyl-sn-glycerol 3-phosphate  (cytosol)
   Genes: WP_000500222.1 or SAG0347_RS114155

53. CDP-diacylglycerol synthetase (n-C18:0) (DASYN180), EC 2.7.7.41
   CTP + proton + 1,2-dioctadecanoyl-sn-glycerol 3-phosphate => CDP-1,2-dioctadecanoylglycerol + Diphosphate  (cytosol)
   Genes: QOR44_RS09075 [WP_000664686.1] or SAG0347_RS118850

54. Phosphatidylglycerol synthase (n-C18:0) (PGSA180), EC 2.7.8.5
   CDP-1,2-dioctadecanoylglycerol + Glycerol 3-phosphate => CMP + proton + Phosphatidylglycerophosphate (dioctadecanoyl, n-C18:0)  (cytosol)
   Genes: WP_000239224.1 or SAG0347_RS117345

55. phosphatidylglycerol phosphate phosphatase (n-C18:0) (PGPP180), EC 3.1.3.27
   Water + Phosphatidylglycerophosphate (dioctadecanoyl, n-C18:0) => Phosphatidylglycerol (dioctadecanoyl, n-C18:0) + hydrogenphosphate  (cytosol)
   Genes: SAG0347_RS116515

56. Phosphatidylserine syntase (n-C18:0) (PSSA180), EC 2.7.8.8
   CDP-1,2-dioctadecanoylglycerol + L-serine => CMP + proton + phosphatidylserine (dioctadecanoyl, n-C18:0)  (cytosol)

57. Phosphatidylserine decarboxylase (n-C18:0) (PSD180), EC 4.1.1.65
   proton + phosphatidylserine (dioctadecanoyl, n-C18:0) => Carbon dioxide + phosphatidylethanolamine (dioctadecanoyl, n-C18:0)  (cytosol)

58. Phosphatidate phosphatase (n-C18:0) (PAPA180), EC 3.1.3.4
   Water + 1,2-dioctadecanoyl-sn-glycerol 3-phosphate => 1,2-Diacyl-sn-glycerol (dioctadecanoyl, n-C18:0) + hydrogenphosphate  (cytosol)

59. diacylglycerol kinase (n-C18:0) (DAGK180), EC 2.7.1.107
   1,2-Diacyl-sn-glycerol (dioctadecanoyl, n-C18:0) + ATP => ADP + proton + 1,2-dioctadecanoyl-sn-glycerol 3-phosphate  (cytosol)
   Genes: SAG0347_RS111695 or WP_000833755.1 or WP_000744289.1 or WP_000177411.1

60. 1-octadecanoyl-sn-glycerol 3-phosphate O-acyltransferase (n-C18:0) (AGPAT180), EC 2.3.1.51
   1-octadecanoyl-sn-glycerol 3-phosphate + Octadecanoyl-ACP (n-C18:0ACP) => acyl carrier protein + 1,2-dioctadecanoyl-sn-glycerol 3-phosphate  (cytosol)
   Genes: WP_000500222.1 or SAG0347_RS114155

61. glycerol-3-phosphate acyltransferase (C18:1) (G3PAT181), EC 2.3.1.15
   Glycerol 3-phosphate + cis-octadec-11-enoyl-[acyl-carrier protein] (n-C18:1) => 1-octadec-11-enoyl-sn-glycerol 3-phosphate + acyl carrier protein  (cytosol)
   Genes: WP_001021321.1 or (SAG0347_RS111890 and SAG0347_RS115160)

62. 1-octadec-7-enoyl-sn-glycerol 3-phosphate O-acyltransferase (n-C18:1) (AGPAT181), EC 2.3.1.51
   1-octadec-11-enoyl-sn-glycerol 3-phosphate + cis-octadec-11-enoyl-[acyl-carrier protein] (n-C18:1) => acyl carrier protein + 1,2-dioctadec-11-enoyl-sn-glycerol 3-phosphate  (cytosol)
   Genes: SAG0347_RS114155 or WP_000500222.1

63. CDP-diacylglycerol synthetase (n-C18:1) (DASYN181), EC 2.7.7.41
   CTP + proton + 1,2-dioctadec-11-enoyl-sn-glycerol 3-phosphate => CDP-1,2-dioctadec-11-enoylglycerol + Diphosphate  (cytosol)
   Genes: SAG0347_RS118850 or QOR44_RS09075 [WP_000664686.1]

64. Phosphatidylglycerol synthase (n-C18:1) (PGSA181), EC 2.7.8.5
   CDP-1,2-dioctadec-11-enoylglycerol + Glycerol 3-phosphate => CMP + proton + Phosphatidylglycerophosphate (dioctadec-11-enoyl, n-C18:1)  (cytosol)
   Genes: WP_000239224.1 or SAG0347_RS117345

65. phosphatidylglycerol phosphate phosphatase (n-C18:1) (PGPP181), EC 3.1.3.27
   Water + Phosphatidylglycerophosphate (dioctadec-11-enoyl, n-C18:1) => Phosphatidylglycerol (dioctadec-11-enoyl, n-C18:1) + hydrogenphosphate  (cytosol)
   Genes: SAG0347_RS116515

66. anteisopentadecanoyl-glycerol-3-phosphate O-acyltransferase (G3PATAI15), EC 2.3.1.15
   fa4coa,Anteiso-C15:0 CoA Anteisopentadecanoyl-CoA + Glycerol 3-phosphate + proton => 1-anteisopentadecanoyl-sn-glycerol 3-phosphate (12-methyl-tetradecanoyl, anteiso-C15) + Coenzyme A  (cytosol)
   Genes: WP_001021321.1 or (SAG0347_RS111890 and SAG0347_RS115160)

67. anteisopentadecanoyl-1-acylglycerol-3-phosphate O-acyltransferase (ACOAAGPATAI15), EC 2.3.1.51
   1-anteisopentadecanoyl-sn-glycerol 3-phosphate (12-methyl-tetradecanoyl, anteiso-C15) + fa4coa,Anteiso-C15:0 CoA Anteisopentadecanoyl-CoA => Coenzyme A + proton + 1,2-dianteisopentadecanoyl-sn-glycerol 3-phosphate (12-methyl-tetradecanoyl, anteiso-C15)  (cytosol)
   Genes: WP_000500222.1 or SAG0347_RS114155

68. anteisopentadecanoyl-phosphatidate cytidylyltransferase (DASYNAI15), EC 2.7.7.41
   CTP + proton + 1,2-dianteisopentadecanoyl-sn-glycerol 3-phosphate (12-methyl-tetradecanoyl, anteiso-C15) => CDP-1,2-dianteisopentadecanoylglycerol (12-methyl-tetradecanoyl, anteiso-C15) + Diphosphate  (cytosol)
   Genes: QOR44_RS09075 [WP_000664686.1] or SAG0347_RS118850

69. anteisopentadecanoyl-CDPdiacylglycerolsn-glycerol-3-phosphate 3-phosphatidyltransferase (PGSAAI15), EC 2.7.8.5
   CDP-1,2-dianteisopentadecanoylglycerol (12-methyl-tetradecanoyl, anteiso-C15) + Glycerol 3-phosphate => CMP + proton + Phosphatidylglycerophosphate (12-methyl-tetradecanoyl, anteiso-C15)  (cytosol)
   Genes: WP_000239224.1 or SAG0347_RS117345

70. anteisopentadecanoyl-Phosphatidylglycerophosphate phosphohydrolase (PGPPAI15), EC 3.1.3.27
   Water + Phosphatidylglycerophosphate (12-methyl-tetradecanoyl, anteiso-C15) => Phosphatidylglycerol (12-methyl-tetradecanoyl, anteiso-C15) + hydrogenphosphate  (cytosol)
   Genes: SAG0347_RS116515

71. anteisoheptadecanoyl-glycerol-3-phosphate O-acyltransferase (G3PATAI17), EC 2.3.1.15
   fa12coa,Anteiso-C17:0 CoA Anteisoheptadecanoyl-CoA + Glycerol 3-phosphate => 1-anteisoheptadecanoyl-sn-glycerol 3-phosphate (14-methyl-hexadecanoyl, anteiso-C17) + Coenzyme A  (cytosol)
   Genes: WP_001021321.1 or (SAG0347_RS115160 and SAG0347_RS111890)

72. anteisoheptadecanoyl-1-acylglycerol-3-phosphate O-acyltransferase (ACOAAGPATAI17), EC 2.3.1.51
   1-anteisoheptadecanoyl-sn-glycerol 3-phosphate (14-methyl-hexadecanoyl, anteiso-C17) + fa12coa,Anteiso-C17:0 CoA Anteisoheptadecanoyl-CoA => Coenzyme A + 1,2-dianteisoheptadecanoyl-sn-glycerol 3-phosphate (14-methyl-hexadecanoyl, anteiso-C17)  (cytosol)
   Genes: WP_000500222.1 or SAG0347_RS114155

73. anteisoheptadecanoyl-phosphatidate cytidylyltransferase (DASYNAI17), EC 2.7.7.41
   CTP + proton + 1,2-dianteisoheptadecanoyl-sn-glycerol 3-phosphate (14-methyl-hexadecanoyl, anteiso-C17) => CDP-1,2-dianteisoheptadecanoylglycerol (14-methyl-hexadecanoyl, anteiso-C17) + Diphosphate  (cytosol)
   Genes: SAG0347_RS118850 or QOR44_RS09075 [WP_000664686.1]

74. anteisoheptadecanoyl-CDPdiacylglycerolsn-glycerol-3-phosphate 3-phosphatidyltransferase (PGSAAI17), EC 2.7.8.5
   CDP-1,2-dianteisoheptadecanoylglycerol (14-methyl-hexadecanoyl, anteiso-C17) + Glycerol 3-phosphate => CMP + proton + Phosphatidylglycerophosphate (14-methyl-hexadecanoyl, anteiso-C17)  (cytosol)
   Genes: WP_000239224.1 or SAG0347_RS117345

75. anteisoheptadecanoyl-Phosphatidylglycerophosphate phosphohydrolase (PGPPAI17), EC 3.1.3.27
   Water + Phosphatidylglycerophosphate (14-methyl-hexadecanoyl, anteiso-C17) => Phosphatidylglycerol (14-methyl-hexadecanoyl, anteiso-C17) + hydrogenphosphate  (cytosol)
   Genes: SAG0347_RS116515

76. anteisoheptadecanoyl-CDPdiacylglycerol-serine O-phosphatidyltransferase (PSSAAI17), EC 2.7.8.8
   CDP-1,2-dianteisoheptadecanoylglycerol (14-methyl-hexadecanoyl, anteiso-C17) + L-serine => CMP + proton + Phosphatidylserine (14-methyl-hexadecanoyl, anteiso-C17)  (cytosol)

77. anteisoheptadecanoyl-phosphatidylserine decarboxylase (PSDAI17), EC 4.1.1.65
   proton + Phosphatidylserine (14-methyl-hexadecanoyl, anteiso-C17) => Carbon dioxide + Phosphatidylethanolamine (14-methyl-hexadecanoyl, anteiso-C17)  (cytosol)

78. anteisoheptadecanoyl-phosphatidic acid phosphatase (PAAI17P), EC 3.1.3.4
   Water + 1,2-dianteisoheptadecanoyl-sn-glycerol 3-phosphate (14-methyl-hexadecanoyl, anteiso-C17) => 1,2-Dianteisoheptadecanoyl-sn-glycerol + hydrogenphosphate  (cytosol)

79. anteisoheptadecanoyl-UDP-glucosyltransferase (monoglucosyl) (AIHDUDPMG)
   1,2-Dianteisoheptadecanoyl-sn-glycerol + UDPglucose <=> proton + Monoglucosyl-1,2 dianteisoheptadecanoylglycerol + UDP  (cytosol)

80. anteisoheptadecanoyl-UDP-glucosyltransferase (diglucosyl) (AIHDUPDG)
   Monoglucosyl-1,2 dianteisoheptadecanoylglycerol + UDPglucose <=> Diglucosyl-1,2 dianteisoheptadecanoylglycerol + proton + UDP  (cytosol)

81. anteisoheptadecanoyl-Diacylglycerol kinase (IAHDGK), EC 2.7.1.107
   1,2-Dianteisoheptadecanoyl-sn-glycerol + ATP => ADP + proton + 1,2-dianteisoheptadecanoyl-sn-glycerol 3-phosphate (14-methyl-hexadecanoyl, anteiso-C17)  (cytosol)
   Genes: WP_000177411.1 or WP_000744289.1 or WP_000833755.1 or SAG0347_RS111695

82. isotetradecanoyl-glycerol-3-phosphate O-acyltransferase (G3PATI14), EC 2.3.1.15
   Glycerol 3-phosphate + proton + fa1coa,Iso-C14:0 CoA Isotetradecanoyl-CoA => 1-isotetradecanoyl-sn-glycerol 3-phosphate (12-methyl-tridecanoyl, iso-C14) + Coenzyme A  (cytosol)
   Genes: WP_001021321.1 or (SAG0347_RS111890 and SAG0347_RS115160)

83. isotetradecanoyl-1-acylglycerol-3-phosphate O-acyltransferase (ACOAAGPATI14), EC 2.3.1.51
   1-isotetradecanoyl-sn-glycerol 3-phosphate (12-methyl-tridecanoyl, iso-C14) + fa1coa,Iso-C14:0 CoA Isotetradecanoyl-CoA => Coenzyme A + proton + 1,2-diisotetradecanoyl-sn-glycerol 3-phosphate (12-methyl-tridecanoyl, iso-C14)  (cytosol)
   Genes: WP_000500222.1 or SAG0347_RS114155

84. isotetradecanoyl-phosphatidate cytidylyltransferase (DASYNI14), EC 2.7.7.41
   CTP + proton + 1,2-diisotetradecanoyl-sn-glycerol 3-phosphate (12-methyl-tridecanoyl, iso-C14) => CDP-1,2-diisotetradecanoylglycerol (12-methyl-tridecanoyl, iso-C14) + Diphosphate  (cytosol)
   Genes: QOR44_RS09075 [WP_000664686.1] or SAG0347_RS118850

85. isotetradecanoyl-CDPdiacylglycerolsn-glycerol-3-phosphate 3-phosphatidyltransferase (PGSAI14), EC 2.7.8.5
   CDP-1,2-diisotetradecanoylglycerol (12-methyl-tridecanoyl, iso-C14) + Glycerol 3-phosphate => CMP + proton + Phosphatidylglycerophosphate (12-methyltridecanoyl, iso-C14)  (cytosol)
   Genes: WP_000239224.1 or SAG0347_RS117345

86. isotetradecanoyl-Phosphatidylglycerophosphate phosphohydrolase (PGPPI14), EC 3.1.3.27
   Water + Phosphatidylglycerophosphate (12-methyltridecanoyl, iso-C14) => Phosphatidylglycerol (12-methyltridecanoyl, iso-C14) + hydrogenphosphate  (cytosol)
   Genes: SAG0347_RS116515

87. isopentadecanoyl-glycerol-3-phosphate O-acyltransferase (G3PATI15), EC 2.3.1.15
   Glycerol 3-phosphate + proton + fa3coa,Iso-C15:0 CoA Isopentadecanoyl-CoA => 1-isopentadecanoyl-sn-glycerol 3-phosphate (13-methyl-tetradecanoyl, iso-C15) + Coenzyme A  (cytosol)
   Genes: WP_001021321.1 or (SAG0347_RS111890 and SAG0347_RS115160)

88. isopentadecanoyl-1-acylglycerol-3-phosphate O-acyltransferase (ACOAAGPATI15), EC 2.3.1.51
   1-isopentadecanoyl-sn-glycerol 3-phosphate (13-methyl-tetradecanoyl, iso-C15) + fa3coa,Iso-C15:0 CoA Isopentadecanoyl-CoA => Coenzyme A + proton + 1,2-diisopentadecanoyl-sn-glycerol 3-phosphate (13-methyl-tetradecanoyl, iso-C15)  (cytosol)
   Genes: SAG0347_RS114155 or WP_000500222.1

89. isopentadecanoyl-phosphatidate cytidylyltransferase (DASYNI15), EC 2.7.7.41
   CTP + proton + 1,2-diisopentadecanoyl-sn-glycerol 3-phosphate (13-methyl-tetradecanoyl, iso-C15) => CDP-1,2-diisopentadecanoylglycerol (13-methyl-tetradecanoyl, iso-C15) + Diphosphate  (cytosol)
   Genes: QOR44_RS09075 [WP_000664686.1] or SAG0347_RS118850

90. isopentadecanoyl-CDPdiacylglycerolsn-glycerol-3-phosphate 3-phosphatidyltransferase (PGSAI15), EC 2.7.8.5
   CDP-1,2-diisopentadecanoylglycerol (13-methyl-tetradecanoyl, iso-C15) + Glycerol 3-phosphate => CMP + proton + Phosphatidylglycerophosphate (13-methyltetradecanoyl, iso-C15)  (cytosol)
   Genes: SAG0347_RS117345 or WP_000239224.1

91. isopentadecanoyl-Phosphatidylglycerophosphate phosphohydrolase (PGPPI15), EC 3.1.3.27
   Water + Phosphatidylglycerophosphate (13-methyltetradecanoyl, iso-C15) => Phosphatidylglycerol (13-methyltetradecanoyl, iso-C15) + hydrogenphosphate  (cytosol)
   Genes: SAG0347_RS116515

92. isohexadecanoyl-glycerol-3-phosphate O-acyltransferase (G3PATI16), EC 2.3.1.15
   Glycerol 3-phosphate + proton + fa6coa,Iso-C16:0 CoA Isohexadecanoyl-CoA => 1-isohexadecanoyl-sn-glycerol 3-phosphate (14-methyl-pentadecanoyl, iso-C16) + Coenzyme A  (cytosol)
   Genes: WP_001021321.1 or (SAG0347_RS111890 and SAG0347_RS115160)

93. isohexadecanoyl-1-acylglycerol-3-phosphate O-acyltransferase (ACOAAGPATI16), EC 2.3.1.51
   1-isohexadecanoyl-sn-glycerol 3-phosphate (14-methyl-pentadecanoyl, iso-C16) + fa6coa,Iso-C16:0 CoA Isohexadecanoyl-CoA => Coenzyme A + proton + 1,2-diisohexadecanoyl-sn-glycerol 3-phosphate (14-methyl-pentadecanoyl, iso-C16)  (cytosol)
   Genes: SAG0347_RS114155 or WP_000500222.1

94. isohexadecanoyl-phosphatidate cytidylyltransferase (DASYNI16), EC 2.7.7.41
   CTP + proton + 1,2-diisohexadecanoyl-sn-glycerol 3-phosphate (14-methyl-pentadecanoyl, iso-C16) => CDP-1,2-diisohexadecanoylglycerol (14-methyl-pentadecanoyl, iso-C16) + Diphosphate  (cytosol)
   Genes: QOR44_RS09075 [WP_000664686.1] or SAG0347_RS118850

95. isohexadecanoyl-CDPdiacylglycerolsn-glycerol-3-phosphate 3-phosphatidyltransferase (PGSAI16), EC 2.7.8.5
   CDP-1,2-diisohexadecanoylglycerol (14-methyl-pentadecanoyl, iso-C16) + Glycerol 3-phosphate => CMP + proton + Phosphatidylglycerophosphate (14-methylpentadecanoyl, iso-C16)  (cytosol)
   Genes: SAG0347_RS117345 or WP_000239224.1

96. isohexadecanoyl-Phosphatidylglycerophosphate phosphohydrolase (PGPPI16), EC 3.1.3.27
   Water + Phosphatidylglycerophosphate (14-methylpentadecanoyl, iso-C16) => Phosphatidylglycerol (14-methylpentadecanoyl, iso-C16) + hydrogenphosphate  (cytosol)
   Genes: SAG0347_RS116515

97. isoheptadecanoyl-glycerol-3-phosphate O-acyltransferase (G3PATI17), EC 2.3.1.15
   Glycerol 3-phosphate + fa11coa, Iso-C17:0 CoA Isoheptadecanoyl-CoA => 1-isoheptadecanoyl-sn-glycerol 3-phosphate (15-methyl-hexadecanoyl, iso-C17) + Coenzyme A  (cytosol)
   Genes: WP_001021321.1 or (SAG0347_RS111890 and SAG0347_RS115160)

98. isoheptadecanoyl-1-acylglycerol-3-phosphate O-acyltransferase (ACOAAGPATI17), EC 2.3.1.51
   1-isoheptadecanoyl-sn-glycerol 3-phosphate (15-methyl-hexadecanoyl, iso-C17) + fa11coa, Iso-C17:0 CoA Isoheptadecanoyl-CoA => Coenzyme A + 1,2-diisoheptadecanoyl-sn-glycerol 3-phosphate (15-methyl-hexadecanoyl, iso-C17)  (cytosol)
   Genes: WP_000500222.1 or SAG0347_RS114155

99. isoheptadecanoyl-phosphatidate cytidylyltransferase (DASYNI17), EC 2.7.7.41
   CTP + proton + 1,2-diisoheptadecanoyl-sn-glycerol 3-phosphate (15-methyl-hexadecanoyl, iso-C17) => CDP-1,2-diisoheptadecanoylglycerol (15-methyl-hexadecanoyl, iso-C17) + Diphosphate  (cytosol)
   Genes: SAG0347_RS118850 or QOR44_RS09075 [WP_000664686.1]

100. isoheptadecanoyl-CDPdiacylglycerolsn-glycerol-3-phosphate 3-phosphatidyltransferase (PGSAI17), EC 2.7.8.5
   CDP-1,2-diisoheptadecanoylglycerol (15-methyl-hexadecanoyl, iso-C17) + Glycerol 3-phosphate => CMP + proton + Phosphatidylglycerophosphate (15-methyl-hexadecanoyl, iso-C17)  (cytosol)
   Genes: SAG0347_RS117345 or WP_000239224.1

101. isoheptadecanoyl-Phosphatidylglycerophosphate phosphohydrolase (PGPPI17), EC 3.1.3.27
   Water + Phosphatidylglycerophosphate (15-methyl-hexadecanoyl, iso-C17) => Phosphatidylglycerol (15-methyl-hexadecanoyl, iso-C17) + hydrogenphosphate  (cytosol)
   Genes: SAG0347_RS116515

102. isoheptadecanoyl-CDPdiacylglycerol-serine O-phosphatidyltransferase (PSSAI17), EC 2.7.8.8
   CDP-1,2-diisoheptadecanoylglycerol (15-methyl-hexadecanoyl, iso-C17) + L-serine => CMP + proton + Phosphatidylserine (15-methyl-hexadecanoyl, iso-C17)  (cytosol)

103. isoheptadecanoyl-phosphatidylserine decarboxylase (PSDI17), EC 4.1.1.65
   proton + Phosphatidylserine (15-methyl-hexadecanoyl, iso-C17) => Carbon dioxide + Phosphatidylethanolamine (15-methyl-hexadecanoyl, iso-C17)  (cytosol)

104. isoheptadecanoyl-phosphatidic acid phosphatase (PAI17P), EC 3.1.3.4
   Water + 1,2-diisoheptadecanoyl-sn-glycerol 3-phosphate (15-methyl-hexadecanoyl, iso-C17) => 1,2-Diisoheptadecanoyl-sn-glycerol + hydrogenphosphate  (cytosol)

105. isoheptadecanoyl-Diacylglycerol kinase (IHDGK), EC 2.7.1.107
   1,2-Diisoheptadecanoyl-sn-glycerol + ATP => ADP + proton + 1,2-diisoheptadecanoyl-sn-glycerol 3-phosphate (15-methyl-hexadecanoyl, iso-C17)  (cytosol)
   Genes: WP_000833755.1 or SAG0347_RS111695 or WP_000744289.1 or WP_000177411.1

106. glycerol-3-phosphate cytidylyltransferase (G3PCT), EC 2.7.7.39
   CTP + Glycerol 3-phosphate + proton => CDPglycerol + Diphosphate  (cytosol)

107. Glycerol-3-Phosphate Dehydrogenase (NAD) (G3PD1), EC 1.1.1.94
   Glycerol 3-phosphate + Nicotinamide adenine dinucleotide <=> Dihydroxyacetone phosphate + proton + Nicotinamide adenine dinucleotide - reduced  (cytosol)
   Genes: SAG0347_RS115500 or SAG0347_RS115500

108. Alkaline Phosphatase (ALKP), EC 3.1.3.1
   Dihydroxyacetone phosphate + Water => glycerone + hydrogenphosphate  (cytosol)
   Genes: WP_000721266.1

109. glycerol-3-phosphate dehydrogenase (NADP) (G3PD2), EC 1.1.1.94
   Glycerol 3-phosphate + Nicotinamide adenine dinucleotide phosphate => Dihydroxyacetone phosphate + proton + Nicotinamide adenine dinucleotide phosphate - reduced  (cytosol)
   Genes: SAG0347_RS115500 or SAG0347_RS115500

110. glycerol-3-phosphate dehydrogenase (ubiquinone-8) (G3PD5), EC 1.1.99.5
   Glycerol 3-phosphate + Ubiquinone-8 => Dihydroxyacetone phosphate + Ubiquinol-8  (cytosol)
   Genes: WP_000166107.1

111. glycerol 3 phosphate dehydrogenase FAD (G3PD8), EC 1.1.5.3
   Flavin adenine dinucleotide oxidized + Glycerol 3-phosphate => Dihydroxyacetone phosphate + Flavin adenine dinucleotide reduced  (cytosol)
   Genes: WP_000166107.1

112. glycerol 3 phosphate oxidase (G3PO), EC 1.1.3.21
   Glycerol 3-phosphate + O2 => Dihydroxyacetone phosphate + Hydrogen peroxide  (cytosol)
   Genes: SAG0347_RS111205 or WP_000396087.1

113. apolipoprotein N acyl transferase (APAT), EC 2.3.1.-
   Acetyl-CoA + Water + 2,3,4,5-Tetrahydrodipicolinate <=> N Acetyl L 2 amino 6 oxopimelate + Coenzyme A  (cytosol)
   Genes: 1154938.3.1108.peg

114. CTP:D-fructose-6-phosphate 1-phosphotransferase (CTPF6PT)
   CTP + D-Fructose 6-phosphate <=> CDP + D-Fructose 1,6-bisphosphate + proton  (cytosol)
   Genes: SAG0347_RS118670

115. diacylglycerol kinase (n-C12:0) (DAGK120), EC 2.7.1.107
   1,2-Diacyl-sn-glycerol (didodecanoyl, n-C12:0) + ATP => ADP + proton + 1,2-didodecanoyl-sn-glycerol 3-phosphate  (cytosol)
   Genes: WP_000833755.1 or SAG0347_RS111695 or WP_000744289.1 or WP_000177411.1

116. diacylglycerol kinase (n-C14:0) (DAGK140), EC 2.7.1.107
   1,2-Diacyl-sn-glycerol (ditetradecanoyl, n-C14:0) + ATP => ADP + proton + 1,2-ditetradecanoyl-sn-glycerol 3-phosphate  (cytosol)
   Genes: WP_000177411.1 or WP_000744289.1 or WP_000833755.1 or SAG0347_RS111695

117. diacylglycerol kinase (n-C14:1) (DAGK141), EC 2.7.1.107
   1,2-Diacyl-sn-glycerol (ditetradec-7-enoyl, n-C14:1) + ATP => ADP + proton + 1,2-ditetradec-7-enoyl-sn-glycerol 3-phosphate  (cytosol)
   Genes: WP_000177411.1 or WP_000744289.1 or SAG0347_RS111695 or WP_000833755.1

118. diacylglycerol kinase (n-C16:0) (DAGK160), EC 2.7.1.107
   1,2-Diacyl-sn-glycerol (dihexadecanoyl, n-C16:0) + ATP => ADP + proton + 1,2-dihexadecanoyl-sn-glycerol 3-phosphate  (cytosol)
   Genes: WP_000177411.1 or WP_000744289.1 or SAG0347_RS111695 or WP_000833755.1

119. diacylglycerol kinase (n-C16:1) (DAGK161), EC 2.7.1.107
   1,2-Diacyl-sn-glycerol (dihexadec-9-enoyl, n-C16:1) + ATP => ADP + proton + 1,2-dihexadec-9-enoyl-sn-glycerol 3-phosphate  (cytosol)
   Genes: SAG0347_RS111695 or WP_000833755.1 or WP_000177411.1 or WP_000744289.1

120. diacylglycerol kinase (n-C18:1) (DAGK181), EC 2.7.1.107
   1,2-Diacyl-sn-glycerol (dioctadec-11-enoyl, n-C18:1) + ATP => ADP + proton + 1,2-dioctadec-11-enoyl-sn-glycerol 3-phosphate  (cytosol)
   Genes: WP_000177411.1 or WP_000744289.1 or WP_000833755.1 or SAG0347_RS111695

121. Ethanolamine-Phosphate Cytidylyltransferase (EPCTX), EC 2.7.7.14
   (2-Aminoethyl)phosphonate + CTP + proton => CMP-2-aminoethylphosphonate + Diphosphate  (cytosol)
   Genes: SAG0347_RS116265

122. Glycerophosphodiester Phosphodiesterase (Glycerophosphocholine) (GPDDA1), EC 3.1.4.2, 3.1.4.46
   sn-Glycero-3-phosphocholine + Water => Choline + Glycerol 3-phosphate + proton  (cytosol)
   Genes: WP_000942623.1 or SAG0347_RS118350

123. Choline dehydrogenase (NADP) (CHOLDH)
   Choline + Nicotinamide adenine dinucleotide phosphate <=> betaine aldehyde + proton + Nicotinamide adenine dinucleotide phosphate - reduced  (cytosol)
   Genes: QOR44_RS07990 [WP_001200719.1] or SAG0347_RS115320 or SAG0347_RS115325

124. Choline Kinase (CHOLK), EC 2.7.1.32
   ATP + Choline => ADP + choline phosphate(1-) + proton  (cytosol)
   Genes: WP_000659719.1 or SAG0347_RS114935

125. Glycerophosphodiester phosphodiesterase (Glycerophosphoethanolamine) (GPDDA2), EC 3.1.4.46
   sn-Glycero-3-phosphoethanolamine + Water => Ethanolamine + Glycerol 3-phosphate + proton  (cytosol)
   Genes: SAG0347_RS118350 or WP_000942623.1

126. Glycerophosphodiester phosphodiesterase (Glycerophosphoglycerol) (GPDDA4), EC 3.1.4.46
   Glycerophosphoglycerol + Water => Glycerol 3-phosphate + Glycerol + proton  (cytosol)
   Genes: WP_000942623.1 or SAG0347_RS118350

127. anteisopentadecanoyl-Diacylglycerol kinase (IAPDGK), EC 2.7.1.107
   1,2-Dianteisopentadecanoyl-sn-glycerol + ATP => ADP + proton + 1,2-dianteisopentadecanoyl-sn-glycerol 3-phosphate (12-methyl-tetradecanoyl, anteiso-C15)  (cytosol)
   Genes: WP_000833755.1 or SAG0347_RS111695 or WP_000744289.1 or WP_000177411.1

128. isohexadecanoyl-Diacylglycerol kinase (IHXDGK), EC 2.7.1.107
   1,2-Diisohexadecanoyl-sn-glycerol + ATP => ADP + proton + 1,2-diisohexadecanoyl-sn-glycerol 3-phosphate (14-methyl-pentadecanoyl, iso-C16)  (cytosol)
   Genes: WP_000177411.1 or WP_000744289.1 or SAG0347_RS111695 or WP_000833755.1

129. isopentadecanoyl-Diacylglycerol kinase (IPDGK), EC 2.7.1.107
   1,2-Diisopentadecanoyl-sn-glycerol + ATP => ADP + proton + 1,2-diisopentadecanoyl-sn-glycerol 3-phosphate (13-methyl-tetradecanoyl, iso-C15)  (cytosol)
   Genes: WP_000177411.1 or WP_000744289.1 or SAG0347_RS111695 or WP_000833755.1

130. isotetradecanoyl-Diacylglycerol kinase (ITDGK), EC 2.7.1.107
   1,2-Diisotetradecanoyl-sn-glycerol + ATP => ADP + proton + 1,2-diisotetradecanoyl-sn-glycerol 3-phosphate (12-methyl-tridecanoyl, iso-C14)  (cytosol)
   Genes: WP_000744289.1 or WP_000177411.1 or SAG0347_RS111695 or WP_000833755.1

131. Lysolecithin 2,3-acylmutase (LPCHOL23AM)
   2-Acyl-Sn-Glycero-3-Phosphocholine <=> lysophosphatidylcholine  (cytosol)
   Genes: SAG0347_RS113075 or WP_000521432.1

132. CTP:N-methylethanolamine-phosphate cytidylyltransferase (MEAPCT)
   N-methylethanolaminium phosphate(1-) + CTP + proton <=> CDP-N-methylethanolamine + Diphosphate  (cytosol)
   Genes: WP_001865311.1 or SAG0347_RS120290

133. Phosphoethanolamine Cytidyltransferase (PETHCT), EC 2.7.7.14
   CTP + O-phosphonatoethanaminium(1-) + proton => CDP-ethanolamine(1-) + Diphosphate  (cytosol)
   Genes: SAG0347_RS116265

134. Alkyl Acylglycerol Phosphoethanolamine Transferase (AGLPET)
   1-alkyl 2-acylglycerol + CDP-ethanolamine(1-) + proton => 1-alkyl 2-acylglycerol 3-phosphoethanolamine + CMP + Water  (cytosol)
   Genes: SAG0347_RS111140 or WP_000480024.1